A KEGG organism pathway
Organism: Haloarcula hispanica ATCC 33960 (Prokaryotes > Archaea > Methanobacteriota > Haloarcula)
Derived from the reference map by orthology, which does not show that the pathway is active here.

[Reaction sequence 1]
Step 1: D-Fructose 6-phosphate => D-Glucosamine 6-phosphate. L-Glutamine + D-Fructose 6-phosphate <=> L-Glutamate + D-Glucosamine 6-phosphate (R00768, EC 2.6.1.16). Catalysed by glutamine---fructose-6-phosphate transaminase (isomerizing): glmS1 (HAH_0486), glmS2 (HAH_4335).
Step 2: D-Glucosamine 6-phosphate => alpha-D-Glucosamine 1-phosphate. alpha-D-Glucosamine 1-phosphate <=> D-Glucosamine 6-phosphate (R02060, EC 5.4.2.10). Catalysed by phosphoglucosamine mutase: manB4 (HAH_2998).
Step 3: alpha-D-Glucosamine 1-phosphate => N-Acetyl-alpha-D-glucosamine 1-phosphate. Acetyl-CoA + alpha-D-Glucosamine 1-phosphate <=> CoA + N-Acetyl-alpha-D-glucosamine 1-phosphate (R05332, EC 2.3.1.157). Catalysed by UDP-N-acetylglucosamine diphosphorylase / glucose-1-phosphate thymidylyltransferase / UDP-N-acetylgalactosamine diphosphorylase / glucosamine-1-phosphate N-acetyltransferase / galactosamine-1-phosphate N-acetyltransferase: rffH2 (HAH_1684).
Step 4: N-Acetyl-alpha-D-glucosamine 1-phosphate => UDP-N-acetyl-alpha-D-glucosamine. UTP + N-Acetyl-alpha-D-glucosamine 1-phosphate <=> Diphosphate + UDP-N-acetyl-alpha-D-glucosamine (R00416, EC 2.7.7.23). Catalysed by UDP-N-acetylglucosamine diphosphorylase / glucose-1-phosphate thymidylyltransferase / UDP-N-acetylgalactosamine diphosphorylase / glucosamine-1-phosphate N-acetyltransferase / galactosamine-1-phosphate N-acetyltransferase: rffH2.

[Reaction sequence 2]
Step 1: UDP-N-acetyl-alpha-D-glucosamine <=> UDP-N-acetyl-D-mannosamine (R00420, EC 5.1.3.14). Catalysed by UDP-N-acetylglucosamine 2-epimerase (non-hydrolysing): wecB (HAH_5168).
Step 2: UDP-N-acetyl-D-mannosamine => UDP-N-acetyl-D-mannosaminouronate. UDP-N-acetyl-D-mannosamine + 2 NAD+ + H2O <=> UDP-N-acetyl-D-mannosaminouronate + 2 NADH + 2 H+ (R03317, EC 1.1.1.336). Catalysed by UDP-N-acetyl-D-mannosaminuronic acid dehydrogenase: HAH_0357, ugd2 (HAH_5156).

[Reaction sequence 3 (genes listed for only part of it)]
Step 1: D-Fructose 6-phosphate => D-Glucosamine 6-phosphate. Reaction R00768 (glmS1, glmS2), as in step 1 of reaction sequence 1.
Step 2: D-Glucosamine 6-phosphate <=> D-Galactosamine 6-phosphate. Reaction R12220. No gene is listed for this step.
Step 3: D-Galactosamine 6-phosphate => alpha-D-Galactosamine 1-phosphate. Reaction R12221. No gene is listed for this step.
Step 4: alpha-D-Galactosamine 1-phosphate => N-Acetyl-alpha-D-galactosamine 1-phosphate. Acetyl-CoA + alpha-D-Galactosamine 1-phosphate <=> CoA + N-Acetyl-alpha-D-galactosamine 1-phosphate (R12242, EC 2.3.1.276). Catalysed by UDP-N-acetylglucosamine diphosphorylase / glucose-1-phosphate thymidylyltransferase / UDP-N-acetylgalactosamine diphosphorylase / glucosamine-1-phosphate N-acetyltransferase / galactosamine-1-phosphate N-acetyltransferase: rffH2.
Step 5: N-Acetyl-alpha-D-galactosamine 1-phosphate => UDP-N-acetyl-D-galactosamine. UTP + N-Acetyl-alpha-D-galactosamine 1-phosphate <=> Diphosphate + UDP-N-acetyl-D-galactosamine (R10183, EC 2.7.7.83). Catalysed by UDP-N-acetylglucosamine diphosphorylase / glucose-1-phosphate thymidylyltransferase / UDP-N-acetylgalactosamine diphosphorylase / glucosamine-1-phosphate N-acetyltransferase / galactosamine-1-phosphate N-acetyltransferase: rffH2.

[Reaction sequence 4 (genes listed for only part of it)]
Step 1: alpha-D-Glucose => alpha-D-Glucose 6-phosphate. ATP + alpha-D-Glucose <=> ADP + alpha-D-Glucose 6-phosphate (R01786, EC 2.7.1.2). Catalysed by glucokinase: glk (HAH_1256).
Step 2: alpha-D-Glucose 6-phosphate => D-Glucose 1-phosphate. D-Glucose 1-phosphate <=> alpha-D-Glucose 6-phosphate (R00959, EC 5.4.2.2). Catalysed by phosphomannomutase / phosphoglucomutase: manB2 (HAH_2952).
Step 3: D-Glucose 1-phosphate => UDP-glucose. Reaction R00289. No gene is listed for this step.

[Reaction sequence 5 (genes listed for only part of it)]
Step 1: D-Mannose => D-Mannose 6-phosphate. Reaction R01326. No gene is listed for this step.
Step 2: D-Mannose 6-phosphate <=> D-Mannose 1-phosphate (R01818, EC 5.4.2.8). Catalysed by phosphomannomutase / phosphoglucomutase: manB2.
Step 3: D-Mannose 1-phosphate => GDP-mannose. GTP + D-Mannose 1-phosphate <=> Diphosphate + GDP-mannose (R00885, EC 2.7.7.13). Catalysed by mannose-1-phosphate guanylyltransferase: manC (HAH_0029).

[Further reactions]
- D-Glucose 1-phosphate => dTDP-glucose. dTTP + D-Glucose 1-phosphate <=> Diphosphate + dTDP-glucose (R02328, EC 2.7.7.24). Catalysed by glucose-1-phosphate thymidylyltransferase: graD4c (HAH_0485), rffH1 (HAH_0488), rfbA1 (HAH_1291), graD4b (HAH_2471), rfbA2 (HAH_2787), rffH3 (HAH_5332); UDP-N-acetylglucosamine diphosphorylase / glucose-1-phosphate thymidylyltransferase / UDP-N-acetylgalactosamine diphosphorylase / glucosamine-1-phosphate N-acetyltransferase / galactosamine-1-phosphate N-acetyltransferase: rffH2.
- UDP-glucose => UDP-glucuronate. UDP-glucose + H2O + 2 NAD+ <=> UDP-glucuronate + 2 NADH + 2 H+ (R00286, EC 1.1.1.22). Catalysed by UDPglucose 6-dehydrogenase: ugd1 (HAH_0489).
- UDP-glucose <=> UDP-alpha-D-galactose (R00291, EC 5.1.3.2). Catalysed by UDP-glucose 4-epimerase: galE6 (HAH_1183), galE7 (HAH_1493).
- alpha-D-Glucose 6-phosphate <=> D-Fructose 6-phosphate (R13199, EC 5.3.1.9). Catalysed by glucose-6-phosphate isomerase: pgi (HAH_0464).
- UDP-glucose => UDP-6-sulfoquinovose. UDP-glucose + Sulfite <=> UDP-6-sulfoquinovose + H2O (R05775, EC 3.13.1.1). Catalysed by UDP-sulfoquinovose synthase: sqdB (HAH_0495).

This pathway is Biosynthesis of nucleotide sugars - Haloarcula hispanica ATCC 33960.
KEGG pathway hhi01250
Class: Pathway map

[Modules complete in this genome]
- UDP-GlcNAc biosynthesis, prokaryotes, Fru-6P => UDP-GlcNAc (M00909)
- UDP-ManNAcA biosynthesis, UDP-GlcNAc => UDP-ManNAcA (M01014)
